Exchange/demand reaction in Escherichia coli 96 0428
Subsystem of AGORA2 Escherichia coli 96 0428, a genome-scale metabolic model of Escherichia coli 96 0428, version 2.01. It holds 575 reactions and 116 genes.

- ATP + H2O → ADP + H+ + phosphate in the cytosol. Demand for ATP, Cytosolic, no gene assigned.
- → DNA replication in the cytosol. DNA replication, encoded by (WP_000059116.1 or BE38_RS02820) and unknown gene and BE38_RS02825 and unknown gene and BE38_RS06375 and BE38_RS09335 and unknown gene and BE38_RS06440 and BE38_RS16775 and unknown gene and (BE38_RS01050 or WP_000290823.1 or BE38_RS29905 or BE38_RS27225 or BE38_RS24010) and unknown genes and BE38_RS19930 and BE38_RS01685 and (BE38_RS15420 or WP_001295576.1) and BE38_RS20710 and (WP_001281251.1 or BE38_RS10190) and BE38_RS22265 and BE38_RS02295 and (BE38_RS02835 or WP_000072067.1) and unknown gene and (WP_000918827.1 or WP_000016225.1 or BE38_RS06230).
- → Protein biosynthesis in the cytosol. Protein biosynthesis, encoded by BE38_RS19920 and BE38_RS01445 and BE38_RS05645 and BE38_RS16825 and BE38_RS05085 and BE38_RS04850 and BE38_RS05120 and BE38_RS05055 and (BE38_RS05215 or WP_000004459.1) and BE38_RS13325 and BE38_RS05070 and BE38_RS08435 and BE38_RS22340 and BE38_RS12580 and BE38_RS05060 and BE38_RS05140 and BE38_RS05650 and BE38_RS05110 and BE38_RS08865 and BE38_RS05170 and BE38_RS05185 and BE38_RS18580 and BE38_RS13340 and unknown gene and BE38_RS00335 and BE38_RS05105 and BE38_RS08420 and BE38_RS00330 and BE38_RS05065 and BE38_RS05020 and BE38_RS09380 and BE38_RS00085 and (BE38_RS05160 or BE38_RS21650) and BE38_RS0126695 and BE38_RS22245 and BE38_RS03805 and BE38_RS05125 and BE38_RS05135 and BE38_RS03345 and BE38_RS05130 and BE38_RS05075 and BE38_RS08095 and BE38_RS06235 and BE38_RS13320 and BE38_RS05450 and BE38_RS20385 and BE38_RS03800 and BE38_RS10965 and BE38_RS05025 and unknown gene and (BE38_RS01680 or BE38_RS17385 or BE38_RS21645) and BE38_RS13335 and unknown gene and BE38_RS05150 and BE38_RS05175 and BE38_RS05095 and BE38_RS05145 and BE38_RS13720 and BE38_RS01450 and BE38_RS18405 and BE38_RS13330 and BE38_RS05455 and BE38_RS02815 and BE38_RS05750 and BE38_RS05100 and BE38_RS12530 and BE38_RS05165 and BE38_RS05115 and BE38_RS05080 and BE38_RS00685 and BE38_RS0124320 and BE38_RS23025 and unknown gene and BE38_RS00340 and BE38_RS03340 and BE38_RS01455 and BE38_RS05090.
- → RNA transcription in the cytosol. RNA transcription, encoded by BE38_RS05180 and BE38_RS01440 and unknown genes and BE38_RS01435 and (BE38_RS05730 or WP_001031057.1) and BE38_RS08595 and (WP_000239733.1 or BE38_RS02810) and unknown gene and BE38_RS06280 and BE38_RS09735 and BE38_RS08430 and (WP_000437371.1 or BE38_RS06225).
Boundary reactions, cytosol, leaves the system: 4-Hydroxy-benzyl alcohol; 5-deoxyribose; 5-Methylthio-D-ribose; S-Adenosyl-4-methylthio-2-oxobutanoate; glycolaldehyde; Hydroquinone; Sodium; Biotin; 5-Deoxyadenosine; glycine betaine; KDO(2)-lipid IV(A) with laurate; [ThiS protein].
Boundary reactions, cytosol, both ways: 4,5-dihydroxy-2,3-pentanedione; Produced biomass; 5,6-Dimethylbenzimidazole; Sulfur; Thiocarboxy-[ThiS protein].
Boundary reactions, extracellular space, both ways: 1,5-Diaminopentane; 1-hydroxy S-ibuprofen; 1-hydroxy S-ibuprofen-glucuronide; 1-OH-midazolam-glucuronide; 1-OH-midazolam; 2-Dehydro-3-deoxy-D-gluconate; 2-Demethylmenaquinone 8; 2-hydroxy-atorvastatin-acid / ortho-hydroxy-atorvastatin acid; 2-hydroxy-atorvastatin-acyl-glucuronide; 2-hydroxy-atorvastatin-lactone / ortho-hydroxy-atorvastatin lactone; 2-hydroxy-atorvastatin-lactone-glucuronide; 2-hydroxy-S-ibuprofen; 2-hydroxy S-ibuprofen-glucuronide; 2-Oxobutanoate; 2-Hydroxycarbamazepine; 2-Hydroxy Carbamazepine Glucuronide; 2-Hydroxymetronidazole; 2-Hydroxymetronidazole Glucuronide; L-dopa; 3-hydroxy S-ibuprofen; 3-hydroxy S-ibuprofen-glucuronide; 3-methoxy-acetaminophen; 3-Hydroxycarbamazepine; 3-Hydroxy Carbamazepine Glucuronide; 3-Hydroxydesloratadine; 3-Hydroxydesloratadine Glucuronide; 3-Hydroxy N-Desethylamiodarone (3-Hydroxy_MDEA) (M8); 3-Hydroxy N-Desethylamiodarone Glucuronide (3-Hydroxy_MDEA_Glc) (M15); 3-Hydroxymorphinan; 3-Hydroxymorphinan O-Glucuronide; 4-Aminobutanoate; 4-Aminobenzoate; 4-Dehydroxytempol; 4-Dehydroxytempol 1-O-Glucuronide; 4-OH-midazolam-glucuronide; 4-Hydroxydiclofenac; 4-Hydroxydiclofenac Glucuronide; 4-Hydroxybenzyl Ketoprofen; 4-Hydroxybenzyl Ketoprofen Glucuronide; 4-Hydroxy Levamisole (M1); 4-Hydroxy Levamisole Glucuronide; 4-Hydroxymethamphetamine; 4-Hydroxymethamphetamine Glucuronide; 4-Hydroxypropanolol; 4-Hydroxypropranolol Glucuronide; 4-Hydroxytriazolam; 4-Hydroxy Triazolam Glucuronide; 4-Hydroxyvoriconazole; 4-Hydroxyvoriconazole Glucuronide; 4-OH-midazolam; 5-Aminosalicylic Acid (Mesalamine); 5-Fluorouracil; 5-Methyltetrahydrofolate; 5-Hydroxy-Sulfapyridine; 5-Hydroxy-Sulfapyridine-O-Glucuronide; 5-hydroxy-fluvastatin; 5-hydroxy-fluvastatin-glucuronide; 6-beta-OH-gliclazide; 6-beta-OH-gliclazide-glucuronide; 6-hydroxy-fluvastatin; 6-hydroxy-fluvastatin-glucuronide; 7-Aminoclonazepam; 7-beta-OH-gliclazide; 7-beta-OH-gliclazide-glucuronide; 7-Dehydrochenodeoxycholate; 3alpha,12alpha-Dihydroxy-7-oxo-5beta-cholanate; 7-hydroxy-Efavirenz; 7-hydroxy-Efavirenz Glucuronide; 8,14-Dihydroxyefavirenz; 8,14-Dihydroxyefavirenz Glucuronide; 8-hydroxy-Efavirenz; 8-hydroxy-Efavirenz Glucuronide; chenodeoxycholate; L-cysteate(1-); N-Hydroxylated Phenacetin; N-Hydroxylated Phenacetin Glucuronide; R-6-Hydroxywarfarin; R-6-Hydroxywarfarin Glucuronate; R-7-Hydroxywarfarin; R-7-Hydroxy Warfarin Glucuronate; R-8-Hydroxywarfarin; R-8-Hydroxywarfarin Glucuronate; S-4-Hydroxywarfarin; S-4-Hydroxywarfarin Glucuronate; S-6-Hydroxywarfarin; S-6-Hydroxywarfarin Glucuronate; Acetate; N-Acetyl-5-Aminosalicylic Acid; Acetyl 4-Aminobenzoylglycine; Acetyl 4-Aminobenzoylglycine Glucuronide; Acetaldehyde; N-acetyl-D-glucosamine; N-Acetylisoniazid; acetaminophen/ paracetamol; Acetaminophen Glucuronide; Acetaminophen glucuronide; Adenosine; Adenosylcobalamin; 2-Oxoglutarate; D-alanine; L-alanine; L-alanyl-L-aspartate; L-alanyl-L-glutamine; L-alanyl-L-glutamate; L-alanylglycine; L-alanyl-L-histidine; L-alanyl-L-leucine; L-alanyl-L-threonine; Allantoin; 4-Hydroxyalprazolam; 4-Hydroxyalprazolam Glucuronide; Alpha-Hydroxyalprazolam; Alpha-Hydroxyalprazolam Glucuronide; Desmethylalfentanil (AM14); Desmethylalfentanil Glucuronide (AM14 Glucuronide); AM1c (cyclosporine); AM1c-glucuronide (cyclosporine); N-(4-Hydroxyphenyl)Propanamide (AM5); N-(4-Hydroxyphenyl)Propanamide Glucuronide (AM5 Glucuronide); Desmethylnoralfentanil (AM6); Desmethylnoralfentanil Glucuronide (AM6 Glucuronide); Amiodarone; Carboxylamiodarone (M12); Carboxylamiodarone Glucuronide (M19); Amiodarone Glucuronide (M16); 4-Aminobenzoylglycine; 4-Aminobenzoylglycine Glucuronide; Oxidation Product Of M3 M6; Amantadine M6 Glucuronide; 7-Amino Nitrozepam; L-arabinose; Arbutin; L-arginine; L-asparagine; arsenite; arsenate; L-aspartate; atorvastatin-acid; atorvastatin-acyl-glucuronide / G2; atorvastatin-ether-glucuronide -G1; atorvastatin-lactone; atorvastatin-lactone-ether-glucuronide / G3; (Bis-(P-Hydroxyphenyl)-Pyridyl-2-Methane; Bis-(P-Hydroxy-Phenyl)-Pyridyl-2-Methane Glucuronide; BILR 355; BILR M10; BILR M12; BILR M14; BILR M15; BILR M16.
Boundary reactions, extracellular space, both ways: BILR M7; Bosentan; Bosentan Glucuronide; Biotin; butanesulfonate; benzoate; Benzoic Acid Glucuronide; Benzamide; calcium(2+); S-carboxy ibuprofen; S-carboxy ibuprofen glucuronide; Cob(I)alamin; Cob(II)alamin; Carbamazepine; Carbamazepine Glucuronide; Cadmium; CD6168; CD6168 Glucuronide; L-cysteinylglycine; Chloramphenicol; Chloramphenicol 3-Glucuronide; Choline; Cholate; Citrate; Chloride; Celecoxib; Carboxycelecoxib; Carboxycelecoxib Glucuronide; Celecoxib Glucuronide; Clopidogrel Carboxylic Acid; Clopidogrel Acyl-Beta-D-Glucuronide; Carbon dioxide; Co2+; L-Carnitine; cerivastatin-M1; cerivastatin-M23; cytosine; crotonobetaine; Cu2+; cerivastatin-M1-glucuronide; cerivastatin-M23-glucuronide; Cyanate; Cytidine; Clonazepam; Deaminated Amiodarone (M5); Deaminated Amiodarone Glucuronide (M14); 2-deoxyadenosine; Diclofenac; Diclofenac Acyl Glucuronide; deoxycholic acid; Deoxycytidine; Di-N-Desethylamiodarone (DDEA); Di-N-Desethylamiodarone Glucuronide Conjugate (DDEA_Glc); Desmethylastemizole; Desmethylastemozole Glucuronide; Gemcitabine; 2,2-Difluorodeoxyuridine; glycochenodeoxycholate; Deoxyguanosine; 2,3-dihydroxicinnamic acid; 3-(2,3-Dihydroxyphenyl)propanoate; Digoxin; Digoxin 16-Glucuronide; Deoxyinosine; Deleobuvir; Deleobuvir Glucuronide; Dimethylamine; Dimethyl sulfide; Dimethyl sulfoxide; 5-O-Desmethyl Donepezil; 6-O-Desmethyldonepezil; Donepezil Metabolite M11; Donepezil Metabolite M12; Donepezil Metabolite M13; Donepezil Metabolite M14; Donepezil Metabolite M9; Etravarine Dihydroxylated (M4, M5, M6); Etravarine Dihydroxylated Glucuronide; Dihydroxyvoriconazole; Dihydroxyvoriconazole Glucuronide; Dopamine; 2-deoxy-D-ribose; Deoxyuridine; Dextrorphan; Dextrorphan O-Glucuronide; Efavirenz; Efavirenz Glucuronide; Eltrombopag; Eltrombopag Glucuronide (M2); Eltrombopag M3 (Glucuronide Conjugate); Eltrombopag M4 (Glucuronide Conjugate); Estradiol c; 17beta-estradiol 3-glucosiduronic acid; Estriol c; 16-Glucuronide-estriol; Estrone cytosol; estrone 3-glucosiduronic acid; Ethanolamine; ethanesulfonate; Ethanol; Ezetimibe; Ezetimibe Glucuronide; formaldehyde; 5-Fluorocytosine; Fe2+; Fe3+; Ferrichrome; Folate; Formate; D-Fructose; D-Fructuronate; L-Fucose 1-phosphate; Fumarate; fluvastatin; fluvstatin-glucuronide; des-isopropyl-dihydro-fluvastatin-tetranor; des-isopropyl-dihydro-fluvastatin-tetranor-glucuronide; D-Glucose 6-phosphate; D-Galactose; D-Galactarate; D-Galactonate; galactitol; D-Galacturonate; D-Glucosamine; gamma-butyrobetaine; glycocholate; glucuronide-conjugate of 3-methoxy-acetaminophen; D-glucose; D-gluconate; D-glucarate(2-); D-glucuronate; L-glutamine; Galantamine; Galantamine Glucuronide; L-glutamate; Glycine; Glycyl-L-asparagine; Glycyl-L-aspartate; glycine betaine; Glycerol; Glycerol 3-phosphate; Gly-Cys; Glycyl-L-glutamine; Glycyl-L-glutamate; Glycylleucine; Glycyl-L-methionine; Glycylphenylalanine; Glycylproline; Glycyl-L-tyrosine; Gemfibrozil.
Boundary reactions, extracellular space, both ways: Gemfibrozil 1-O-Beta-Glucuronide; Gemfibrozil M1 (4-Ring Hydroxylated Metabolite); Gemfibrozil M2 (Benzyl Alcohol Metabolite); Gemfibrozil M3 (Benzoic Acid Metabolite); M3 Glucuronide; M2 Glucuronide; M1 Glucuronide; Guanosine; glucuronide-thiomethyl-acetaminophen conjugate; proton; Hydrogen; Water; Hexadecanoate (n-C16:0); hexanesulfonate; Hg2+; L-histidine; Hesperetin; Hesperetin 3,7-Diglucuronide; Hesperetin 3-O-Glucuronide (Aglycone Of Hesperidin); Hesperetin 3-O-Sulfate; Hesperetin 3-O-Glucuronide 7-Sulfate; Hesperetin 7-O-Glucuronide (Aglycone Of Hesperidin); Hesperetin 7-O-Sulfate; Hesperetin 7-O-Glucuronide 3-Sulfate; Hypoxanthine; ibuprofen-S; ibuprofen acyl glucuronide; L-Idonate; L-isoleucine; Indomethacin; Indomethacin Glucuronide; indole-3-acetate; Indole; Inosine; Indinavir; Indanyl Glucuronide M1; Isethionic acid; Isoniazid; Isosorbide 5-Mononitrate; Isosorbide 5-Mononitrate 2-Beta-D-Glucuronide; potassium; Ketoprofen (2-(3-Benzoylphenyl)Propionic Acid); Ketoprofen Glucuronide; D-lactate; L-lactate; Lactulose; Lactose; L-leucine; Losartan-E3174/ losartan-M6; Losartan; Losartan-N1-glucuronide; Losartan-M4 (glucuronide derivative); Losartan-N2-glucuronide / Losartan-M7; L-lysine; L-malate; Maltose; Maltohexaose; maltotriose; D-Mannose; D-Mannose 6-phosphate; mannotriose (beta-1,4); Midazolam; Midazolam Glucuronide; Midazolam-Glucuronide; Melibiose; methanol; D-Methionine; L-methionine; L-methionyl-L-alanine; L-methionine-R-sulfoxide; L-Methionine Sulfoxide; magnesium; Misonidazole; Misonidazole Glucuronide; Mn2+; D-Mannitol; 3-(n-Morpholino)Propanesulfonic Acid; Menaquinone 7; Menaquinone 8; Morphine; Morphine 3-Glucuronide; Morphine 6-Glucuronide; methanesulfonate; Metronidazole; Metronidazole Beta-D-Glucuronide; Sodium; Nicotinate; Nicotinamide; Nitrosochloramphenicol; Ammonium; NMN; Nitrite; Nitrate; Nisoldipine (M5); Nisoldipine (M5) Glucuronide; Norverapamil; Norverapamil Glucuronide; Nitrazepam, Benzalin, Neozepam; O2; octadecanoate (n-C18:0); O-Desmethylepigalantamine; O-Desmethylepigalantamine Glucuronide; O-Desmethylgalantamine; O-Desmethylgalantamine Glucuronide; Etravarine Monohydroxylated (M1, M2, M3); Etravarine Monohydroxylated Glucuronide (M7); P-Hydroxyphenobarbital; Phenobarbital O-Glucuronide; Ornithine; oxalate(2-); phenylacetate; Lead; p-Cresol; L-phenylalanine; Protoheme; p-hydroxyphenylpropionic acid; 3-(3-Hydroxyphenyl)Propionate Glucuronide; Phenacetin Glucuronide; hydrogenphosphate; Pimelate; (R)-Pantothenate; Propionate; Diphosphate; Phenylpropanoate; L-proline; Probenecid; Probenecid Acyl Beta-D-Glucuronide; Prontosil; Prontosil Glucuronide; Propranolol; Propranolol Glucuronide; Paroxetine Mi; Paroxetine Mii; Paroxetine Mii Glucuronide; Paroxetine Mi Glucuronide; Putrescine; pitavastatin; pitavastatin-glucuronide; pravastatin; pravastatin glucuronide; Pyridoxamine; Pyridoxal; Pyridoxine; R406; Lactam N-Glucuronide Of R406; R529; Glucuronide R529; R788 (Fostamatinib); Regorafenib; regorafenib-N-ß-glucuronide.
Boundary reactions, extracellular space, both ways: Repaglinide; Repaglinide Acyl-Beta-D-Glucuronide; D-ribose; Riboflavin; SKF 104557 (N-Despropyl Ropinirole); SKF 104557 Carbamyl Glucuronide; SKF 96990; SKF 96990 Glucuronide; Hydroxy Ropinirole; SKF 89124 Glucuronide; rosuvastatin; rosuvastatin-glucuronide; Salicin; Sb-611855 (Intermediate Of M3); Sb_Y (Intermediate Of M4); D-glucitol; SCH 488128; SCH 57871; SCH 57871 Glucuronide; selenate; selenite; D-serine; L-serine; Nw 1689 (N-Dealkylated Safinamide); Nw 1689 Acyl Glucuronide; Sulfathiazole; Sulfathiazole Glucuronide; Siroheme; simvastatin-acyl-glucuronide; 2-Sulfamoylacetylphenol; 2-Sulfamoylacetylphenol Glucuronide; simvastatin dihydroxy acid form; SN-38; SN38 glucuronide; sulfate; Spermidine; Sulfinpyrazone; Sulfinpyrazone Glucuronide; Sulfinpyrazone Sulfone; Sulfinpyrazone Sulfone Glucuronide; Sitagliptin; Sitagliptin M3 (Ether Glucuronide Conjugate Of A Hydroxylated Derivative); Sitagliptin M4 (N-Carbomyl Glucuronide Conjugate); Succinate; Sucrose; sulfoacetate; D-Tagaturonate; N-(2-Methyl-3-Chlorophenyl)-Anthranilic Acid; Taurine; taurocholate; taurochenodeoxycholate; Taurodeoxycholic acid; Troglitazone; Troglitazone Glucuronide; 5,6,7,8-Tetrahydrofolate; Thiamin; L-threonine; thiomethyl-sulphoxide-conjugate-acetaminophen; Thymidine; Tolfenamic Acid; Tolfenamic Acid 1A; Tolfenamic Acid 1B; Tolfenamic Acid 1X; Tolfenamic Acid 2; Tolfenamic Acid 2A; Tolfenamic Acid 3; Tolfenamic Acid 4; N-(2-Hydroxymethyl-3-Chlorophenyl)-Anthranilic Acid; N-(2-Hydroxymethyl-3-Chloro-4-Hydroxyphenyl)-Anthranilic Acid; N-(2-Formyl-3-Chlorophenyl) Anthranilic Acid; N-(2-Methyl-3- Chloro-4-Hydroxyphenyl)-Anthranilic Acid; Tolfenamic Acid M4A; N-(2-Methyl-3-Chloro-5-Hydroxyphenyl)-Anthranilic Acid; Tolfenamic Acid M5A; Tolfenamic Acid M5B; N-(2-Carboxy-3-Chlorophenyl)-Anthranilic Acid; N-(2-Methyl-3-Chloro-4-Metoxyphenyl)-Anthranilic Acid; Telmisartan; Telmisartan Glucuronide; trimethylamine; thiomethyl-conjugate-acetaminophen; Trimethylamine N-oxide; Tolcapone; Tolcapone N-Acetyl Amino Metabolite; Tolcapone N-Acetyl Amino Glucuronide; Tolcapone Amine Derivative; Tolcapone Amine Glucuronide; Tolcapone 3-Beta-D-Glucuronide; Tempol 1-O-Glucuronide And 4-O-Glucoside; Tempol 4-O-Glucoside; Tempol 4-O-Glucuronide; Tempol Hydroxylamine; Trehalose; L-tryptophan; thiomethyl-sulphoxide-acetaminophen-glucuronide; thiosulfate(2-); tetradecanoate (n-C14:0); L-tyrosine; uracil; Uridine; L-valine; Xanthine; aldehydo-D-xylose; Zinc.

Genes: WP_000059116.1, BE38_RS02820, BE38_RS02825, BE38_RS06375, BE38_RS09335, BE38_RS06440, BE38_RS16775, BE38_RS01050, WP_000290823.1, BE38_RS29905, BE38_RS27225, BE38_RS24010, BE38_RS19930, BE38_RS01685, BE38_RS15420, WP_001295576.1, BE38_RS20710, WP_001281251.1, BE38_RS10190, BE38_RS22265, BE38_RS02295, BE38_RS02835, WP_000072067.1, WP_000918827.1, WP_000016225.1, BE38_RS06230, BE38_RS19920, BE38_RS01445, BE38_RS05645, BE38_RS16825, BE38_RS05085, BE38_RS04850, BE38_RS05120, BE38_RS05055, BE38_RS05215, WP_000004459.1, BE38_RS13325, BE38_RS05070, BE38_RS08435, BE38_RS22340, BE38_RS12580, BE38_RS05060, BE38_RS05140, BE38_RS05650, BE38_RS05110, BE38_RS08865, BE38_RS05170, BE38_RS05185, BE38_RS18580, BE38_RS13340, BE38_RS00335, BE38_RS05105, BE38_RS08420, BE38_RS00330, BE38_RS05065, BE38_RS05020, BE38_RS09380, BE38_RS00085, BE38_RS05160, BE38_RS21650, BE38_RS0126695, BE38_RS22245, BE38_RS03805, BE38_RS05125, BE38_RS05135, BE38_RS03345, BE38_RS05130, BE38_RS05075, BE38_RS08095, BE38_RS06235, BE38_RS13320, BE38_RS05450, BE38_RS20385, BE38_RS03800, BE38_RS10965, BE38_RS05025, BE38_RS01680, BE38_RS17385, BE38_RS21645, BE38_RS13335, BE38_RS05150, BE38_RS05175, BE38_RS05095, BE38_RS05145, BE38_RS13720, BE38_RS01450, BE38_RS18405, BE38_RS13330, BE38_RS05455, BE38_RS02815, BE38_RS05750, BE38_RS05100, BE38_RS12530, BE38_RS05165, BE38_RS05115, BE38_RS05080, BE38_RS00685, BE38_RS0124320, BE38_RS23025, BE38_RS00340, BE38_RS03340, BE38_RS01455, BE38_RS05090, BE38_RS05180, BE38_RS01440, BE38_RS01435, BE38_RS05730, WP_001031057.1, BE38_RS08595, WP_000239733.1, BE38_RS02810, BE38_RS06280, BE38_RS09735, BE38_RS08430, WP_000437371.1, BE38_RS06225